Alanine and aspartate metabolism in Staphylococcus aureus M0770
Subsystem of AGORA2 Staphylococcus aureus M0770, a genome-scale metabolic model of Staphylococcus aureus M0770, version 2.01. It holds 8 reactions and 8 genes.

- L-alanine + Water + Nicotinamide adenine dinucleotide → proton + Nicotinamide adenine dinucleotide - reduced + Ammonium + Pyruvate in the cytosol. L-alanine dehydrogenase (EC 1.4.1.1), encoded by 1158696.3.48.peg or 1158696.3.2461.peg.
- L-alanine ⇌ D-alanine in the cytosol. Alanine Racemase (EC 5.1.1.1), encoded by 1158696.3.387.peg.
- 2 D-alanine + ATP → ADP + D-Alanyl-D-alanine + proton + hydrogenphosphate in the cytosol. D-alanine--D-alanine ligase (EC 6.3.2.4), no gene assigned.
- N(omega)-(L-Arginino)succinate ⇌ L-arginine + Fumarate in the cytosol. Argininosuccinate Lyase (EC 4.3.2.1), encoded by 1158696.3.1922_26.peg or 1158696.3.243_25.peg.
- L-aspartate + ATP + L-citrulline → AMP + N(omega)-(L-Arginino)succinate + proton + Diphosphate in the cytosol. Argininosuccinate Synthase (EC 6.3.4.5), encoded by 1158696.3.1923_23.peg.
- L-aspartate + ATP + L-glutamine + Water → AMP + L-asparagine + L-glutamate + proton + Diphosphate in the cytosol. Asparagine Synthase (Glutamine-Hydrolysing) (EC 6.3.5.4), no gene assigned.
- L-asparagine + Water → L-aspartate + Ammonium in the cytosol. L-Asparagine Amidohydrolase / Cyanoamino Acid Metabolism / Nitrogen Metabolism Ec:3.5.1.1 Ec:3.5.1.38, encoded by 1158696.3.2499_15.peg.
- 2-Oxoglutarate + L-aspartate ⇌ L-glutamate + Oxaloacetate in the cytosol. Aspartate Transaminase (EC 2.6.1.1), encoded by 1158696.3.272.peg.

Genes: 1158696.3.48.peg, 1158696.3.2461.peg, 1158696.3.387.peg, 1158696.3.1922_26.peg, 1158696.3.243_25.peg, 1158696.3.1923_23.peg, 1158696.3.272.peg, 1158696.3.2499_15.peg